A KEGG organism pathway
Organism: Enterobacter hormaechei CAV1176 (Prokaryotes > Bacteria > Enterobacteria > Enterobacter)
Genes are placed on KEGG's reference pathway by orthology. The organism may not use every step.

Reactions:
L-Aspartate => 4-Phospho-L-aspartate. ATP + L-Aspartate <=> ADP + 4-Phospho-L-aspartate (R00480, EC 2.7.2.4). Catalysed by aspartate kinase: AB284_23960; bifunctional aspartokinase / homoserine dehydrogenase 1: thrA (AB284_21680); bifunctional aspartokinase / homoserine dehydrogenase 2: metL (AB284_04855).
Sulfate => Adenylyl sulfate. ATP + Sulfate <=> Diphosphate + Adenylyl sulfate (R00529, EC 2.7.7.4). Catalysed by sulfate adenylyltransferase subunit 1: cysN (AB284_07930); sulfate adenylyltransferase subunit 2: AB284_07925.
Pyruvate + L-Aspartate 4-semialdehyde => (2S,4S)-4-Hydroxy-2,3,4,5-tetrahydrodipicolinate. L-Aspartate 4-semialdehyde + Pyruvate <=> (2S,4S)-4-Hydroxy-2,3,4,5-tetrahydrodipicolinate + H2O (R10147, EC 4.3.3.7). Catalysed by 4-hydroxy-tetrahydrodipicolinate synthase: AB284_09425.
(2S,4S)-4-Hydroxy-2,3,4,5-tetrahydrodipicolinate => 2,3,4,5-Tetrahydrodipicolinate. 2,3,4,5-Tetrahydrodipicolinate + NAD+ + H2O <=> (2S,4S)-4-Hydroxy-2,3,4,5-tetrahydrodipicolinate + NADH + H+ (R04198, EC 1.17.1.8). Catalysed by 4-hydroxy-tetrahydrodipicolinate reductase: AB284_21535.
(2S,4S)-4-Hydroxy-2,3,4,5-tetrahydrodipicolinate => 2,3,4,5-Tetrahydrodipicolinate. 2,3,4,5-Tetrahydrodipicolinate + NADP+ + H2O <=> (2S,4S)-4-Hydroxy-2,3,4,5-tetrahydrodipicolinate + NADPH + H+ (R04199, EC 1.17.1.8). Catalysed by 4-hydroxy-tetrahydrodipicolinate reductase: AB284_21535.

Other genes on the map:
AB284_03715: aspartate-semialdehyde dehydrogenase [K00133; EC 1.2.1.11]

The pathway described above: Monobactam biosynthesis - Enterobacter hormaechei CAV1176
KEGG pathway ehm00261
Class: Metabolism > Biosynthesis of other secondary metabolites
